De Novo Triacylglycerol Biosynthesis TG(i-21:0/22:0/19:0) (PW166262)

Organism: Bos taurus
Category: Metabolic
Propagated by homology from PW041939

Summary
A triglyceride (TG, triacylglycerol, TAG, or triacylglyceride) is an ester derived from glycerol and three fatty acids. Triglycerides are the main constituents of body fat in humans and other animals, as well as vegetable fat. They are also present in the blood to enable the bidirectional transference of adipose fat and blood glucose from the liver, and are a major component of human skin oils. (Wikipedia) De novo biosynthesis of triglycerides is also known as the phosphatidic acid pathway, and it is mainly associated with the liver and adipose tissue. All membrane-localized enzymes are coloured dark green in the image. First, dihydroxyacetone phosphate (or glycerone phosphate) from glycolysis is used by the cytosolic enzyme glycerol-3-phosphate dehydrogenase [NAD(+)] to synthesize sn-glycerol 3-phosphate. Second, the mitochondrial outer membrane enzyme glycerol-3-phosphate acyltransferase esterifies an acyl-group to the sn-1 position of sn-glycerol 3-phosphate to form 1-acyl-sn-glycerol 3-phosphate (lysophosphatidic acid or LPA). The next three steps are localized to the endoplasmic reticulum membrane. The enzyme 1-acyl-sn-glycerol-3-phosphate acyltransferase converts LPA into phosphatidic acid (1,2-diacyl-sn-glycerol 3-phosphate) by esterifying an acyl-group to the sn-2 position of the glycerol backbone. Next, magnesium-dependent phosphatidate phosphatase catalyzes the conversion of phosphatidic acid into diacylglycerol. Last, the enzyme diacylglycerol O-acyltransferase synthesizes triacylglycerol from diacylglycerol and a fatty acyl-CoA.

Reactions among these elements
1. Dihydroxyacetone phosphate + NADH => Glycerol 3-phosphate + NAD; catalysed by Glycerol-3-phosphate dehydrogenase [NAD(+)], cytoplasmic (GPD1)
2. Isoheneicosanoyl-CoA + Glycerol 3-phosphate => Coenzyme A + LysoPA(i-21:0/0:0); catalysed by Glycerol-3-phosphate acyltransferase (GNPAT)
3. LysoPA(i-21:0/0:0) + Docosanoyl-CoA => Coenzyme A + PA(i-21:0/22:0); catalysed by 1-Acyl-sn-glycerol-3-phosphate acyltransferase
4. PA(i-21:0/22:0) + Water => DG(i-21:0/22:0/0:0) + Phosphate; catalysed by Phosphatidate phosphatase
5. DG(i-21:0/22:0/0:0) + Nonadecanoyl-CoA => TG(i-21:0/22:0/19:0) + Coenzyme A; catalysed by Diacylglycerol O-acyltransferase

Proteins
Glycerol-3-phosphate dehydrogenase [NAD(+)], cytoplasmic (GPD1, Q5EA88)

Metabolites
Coenzyme A; DG(i-21:0/22:0/0:0); Dihydroxyacetone phosphate; Docosanoyl-CoA; Glycerol 3-phosphate; Hydrogen Ion; Isoheneicosanoyl-CoA; LysoPA(i-21:0/0:0); NAD; NADH; Nonadecanoyl-CoA; PA(i-21:0/22:0); Phosphate; TG(i-21:0/22:0/19:0); Water